Exchange and demand reactions in Prevotella scopos JCM 17725
Subsystem of 1236518.6 (emmamglass/ProbioticsAndWomensHealth), a genome-scale metabolic model of Prevotella scopos JCM 17725. It holds 50 reactions.

Boundary reactions, extracellular, both ways: Ca2+; H2O; Citrulline; D-Fructose; Riboflavin; L-Glutamate; Deoxyadenosine; Na+; L-Proline; Mn2+; L-Phenylalanine; PAN; Nicotinamide; L-Histidine; Inosine; BIOT; K+; Thiamin; Trithionate; Folate; L-Valine; Phosphate; Pyridoxol; Cl-; L-Methionine; L-Leucine; Nitrite; L-Tyrosine; L-Tryptophan; Fe2+; Nitrate; Co2+; Mg; Deoxyuridine; H+; D-mannose-6-phosphate; Menaquinol 8; L-Alanine; L-Arginine; L-Asparagine; L-Aspartate; L-Cysteine; L-Glutamine; Glycine; L-Isoleucine; L-Lysine; L-Serine; L-Threonine; D-Glucose.
Boundary reactions, cytosol, leaves the system: Biomass.